# Thiamine metabolism - Burkholderia vietnamiensis LMG 10929
KEGG pathway bve00730
Organism: Burkholderia vietnamiensis LMG 10929 (Prokaryotes > Bacteria > Betaproteobacteria > Burkholderia)
Derived from the reference map by orthology, which does not show that the pathway is active here.
Class: Metabolism > Metabolism of cofactors and vitamins

Thiamine biosynthesis, prokaryotes, AIR (+ DXP/glycine) => TMP/TPP (module M00895, partly present):
1. Sulfur-carrier protein => Adenylyl-[sulfur-carrier protein]. Reaction R07459. No gene is listed for this step.
2. Adenylyl-[sulfur-carrier protein] => Thiocarboxy-[sulfur-carrier protein]. Reaction R07461. No gene is listed for this step.
3. New starting compound: Glycine => Iminoglycine. Glycine + Oxygen <=> Iminoglycine + Hydrogen peroxide (R07463, EC 1.4.3.19). Catalysed by glycine oxidase: AK36_428.
4. 1-Deoxy-D-xylulose 5-phosphate + Iminoglycine + Thiocarboxy-[sulfur-carrier protein] => 2-[(2R,5Z)-2-Carboxy-4-methylthiazol-5(2H)-ylidene]ethyl phosphate. 1-Deoxy-D-xylulose 5-phosphate + Iminoglycine + Thiocarboxy-[sulfur-carrier protein] <=> 2-[(2R,5Z)-2-Carboxy-4-methylthiazol-5(2H)-ylidene]ethyl phosphate + Sulfur-carrier protein + 2 H2O (R10247, EC 2.8.1.10). Catalysed by thiazole synthase: AK36_426.
5. 2-[(2R,5Z)-2-Carboxy-4-methylthiazol-5(2H)-ylidene]ethyl phosphate => 2-(2-Carboxy-4-methylthiazol-5-yl)ethyl phosphate. Reaction R09977. No gene is listed for this step.
6. New starting compound: Aminoimidazole ribotide => 4-Amino-2-methyl-5-(phosphooxymethyl)pyrimidine. Aminoimidazole ribotide + S-Adenosyl-L-methionine <=> 4-Amino-2-methyl-5-(phosphooxymethyl)pyrimidine + 5'-Deoxyadenosine + L-Methionine + Formate + CO (R03472, EC 4.1.99.17). Catalysed by phosphomethylpyrimidine synthase: thiC (AK36_2716).
7. 4-Amino-2-methyl-5-(phosphooxymethyl)pyrimidine => 4-Amino-5-hydroxymethyl-2-methylpyrimidine diphosphate. ATP + 4-Amino-2-methyl-5-(phosphooxymethyl)pyrimidine <=> ADP + 4-Amino-5-hydroxymethyl-2-methylpyrimidine diphosphate (R04509, EC 2.7.4.7). Catalysed by hydroxymethylpyrimidine/phosphomethylpyrimidine kinase: AK36_12, thiD (AK36_1858).
8. 4-Amino-5-hydroxymethyl-2-methylpyrimidine diphosphate + 2-(2-Carboxy-4-methylthiazol-5-yl)ethyl phosphate => Thiamin monophosphate. 4-Amino-5-hydroxymethyl-2-methylpyrimidine diphosphate + 2-(2-Carboxy-4-methylthiazol-5-yl)ethyl phosphate <=> Thiamin monophosphate + Diphosphate + CO2 (R10712, EC 2.5.1.3). Catalysed by thiamine-phosphate pyrophosphorylase: thiE (AK36_425).
9. Thiamin monophosphate => Thiamin diphosphate. ATP + Thiamin monophosphate <=> ADP + Thiamin diphosphate (R00617, EC 2.7.4.16). Catalysed by thiamine-monophosphate kinase: thiL (AK36_202).

Thiamine salvage pathway, HMP/HET => TMP (module M00899, partly present):
1. 5-(2-Hydroxyethyl)-4-methylthiazole => 4-Methyl-5-(2-phosphooxyethyl)thiazole. Reaction R04448. No gene is listed for this step.
2. New starting compound: 4-Amino-5-hydroxymethyl-2-methylpyrimidine => 4-Amino-2-methyl-5-(phosphooxymethyl)pyrimidine. ATP + 4-Amino-5-hydroxymethyl-2-methylpyrimidine <=> ADP + 4-Amino-2-methyl-5-(phosphooxymethyl)pyrimidine (R03471, EC 2.7.1.49). Catalysed by hydroxymethylpyrimidine/phosphomethylpyrimidine kinase: AK36_12, thiD.
3. 4-Amino-2-methyl-5-(phosphooxymethyl)pyrimidine => 4-Amino-5-hydroxymethyl-2-methylpyrimidine diphosphate. Reaction R04509 (AK36_12, thiD), as in step 7 of module M00895.
4. 4-Amino-5-hydroxymethyl-2-methylpyrimidine diphosphate + 4-Methyl-5-(2-phosphooxyethyl)thiazole => Thiamin monophosphate. 4-Amino-5-hydroxymethyl-2-methylpyrimidine diphosphate + 4-Methyl-5-(2-phosphooxyethyl)thiazole <=> Diphosphate + Thiamin monophosphate (R03223, EC 2.5.1.3). Catalysed by thiamine-phosphate pyrophosphorylase: thiE.

Further reactions:
Thiamin monophosphate => Thiamine. Thiamin monophosphate + H2O <=> Thiamine + Orthophosphate (R02135, EC 3.1.3.100). Catalysed by ribosome biogenesis GTPase / thiamine phosphate phosphatase: rsgA (AK36_2861).
Thiamin diphosphate => Thiamin monophosphate. Thiamin diphosphate + H2O <=> Thiamin monophosphate + Orthophosphate (R00615, EC 3.6.1.-). Catalysed by ribosome biogenesis GTPase / thiamine phosphate phosphatase: rsgA.
Thiamin diphosphate => Thiamin triphosphate. Thiamin diphosphate + ADP <=> Thiamin triphosphate + AMP (R11319, EC 2.7.4.3). Catalysed by adenylate kinase: adk (AK36_1351).
D-Glyceraldehyde 3-phosphate + Pyruvate => 1-Deoxy-D-xylulose 5-phosphate. Pyruvate + D-Glyceraldehyde 3-phosphate <=> 1-Deoxy-D-xylulose 5-phosphate + CO2 (R05636, EC 2.2.1.7). Catalysed by 1-deoxy-D-xylulose-5-phosphate synthase: dxs (AK36_4443).
[Enzyme]-cysteine + L-Cysteine => [Enzyme]-S-sulfanylcysteine. [Enzyme]-cysteine + L-Cysteine <=> [Enzyme]-S-sulfanylcysteine + L-Alanine (R07460, EC 2.8.1.7). Catalysed by cysteine desulfurase: iscS (AK36_1762), AK36_4763, AK36_5479.
